Galactose metabolism in Homo sapiens
Subsystem of blankName (saracardoso/Metabolic_Models), a genome-scale metabolic model of Homo sapiens. It holds 21 reactions and 29 genes.

1. MAR04130, EC 2.7.1.6
   ATP + galactose => ADP + alpha-D-galactose-1-phosphate + H+  (cytosol)
   Genes: GALK1 or GALK2
   MetaNetX MNXR99985

2. MAR04131, EC 2.7.7.12
   glucose-1-phosphate + UDP-galactose <=> alpha-D-galactose-1-phosphate + UDP-glucose  (cytosol)
   Genes: GALT
   KEGG R00955; MetaNetX MNXR105090

3. MAR08767, EC 2.7.7.12
   alpha-D-galactose-1-phosphate + H+ + UTP => PPi + UDP-galactose  (cytosol)
   Genes: GALT
   KEGG R00502; MetaNetX MNXR100027

4. MAR04128, EC 5.1.3.2
   UDP-galactose <=> UDP-glucose  (cytosol)
   Genes: GALE
   Evidence: PMID 191453, 845161
   KEGG R00291; MetaNetX MNXR105057

5. MAR04132, EC 2.7.7.12
   galactose-1-phosphate + UDP-glucose => glucose-1-phosphate + UDP-galactose  (cytosol)
   Genes: GALT
   Evidence: PMID 10993714
   KEGG R00955; MetaNetX MNXR105090

6. MAR03944, EC 2.7.7.9
   glucose-1-phosphate + H+ + UTP => PPi + UDP-glucose  (cytosol)
   Genes: UGP2
   Evidence: PMID 223665, 4433565, 4436332, 6318818, 6320876, 8612650
   KEGG R00289; MetaNetX MNXR100022

7. MAR04303, EC 3.2.1.10, 3.2.1.20, 3.2.1.48
   H2O + sucrose => fructose + glucose  (extracellular)
   Genes: SI or GAA or GANC or MGAM
   Evidence: PMID 12055199
   KEGG R00801; MetaNetX MNXR104638

8. MAR04832, EC 3.2.1.23
   3-keto-beta-D-galactose + glucose => 3-ketolactose + H2O  (extracellular)
   Genes: LCT and GLB1L and GLB1 and TMPPE
   Evidence: PMID 3109378
   KEGG R04783; MetaNetX MNXR105374, MNXR109113 Closed in the default model.

9. MAR04831, EC 1.1.99.13
   lactose + NAD+ <=> 3-ketolactose + H+ + NADH  (extracellular)
   KEGG R01680; MetaNetX MNXR107115

10. MAR04414, EC 2.7.1.6
   ATP + galactose => ADP + galactose-1-phosphate + H+  (cytosol)
   Genes: GALK1 or GALK2 or FAM227B
   Evidence: PMID 8908517
   KEGG R01092; MetaNetX MNXR99985

11. MAR04415, EC 3.2.1.23, 3.2.1.108
   H2O + lactose => galactose + glucose  (extracellular)
   Genes: LCT and GLB1L and GLB1 and TMPPE
   Evidence: PMID 6786877
   KEGG R01100; MetaNetX MNXR101000 Closed in the default model.

12. MAR04416, EC 3.2.1.22, 3.2.1.23
   galactosylglycerol + H2O => galactose + glycerol  (extracellular)
   Genes: GLA or GLB1 or RPL36A
   Evidence: PMID 3569296
   KEGG R01104; MetaNetX MNXR100115

13. MAR07674, EC 2.4.1.22
   glucose + UDP-galactose => H+ + lactose + UDP  (Golgi apparatus)
   Genes: B4GALT1 or B4GALT2 or LALBA
   KEGG R00503; MetaNetX MNXR105080 Closed in the default model.

14. MAR08761, EC 2.7.1.3
   ATP + D-tagatose => ADP + D-tagatose-6-phosphate + H+  (cytosol)
   Genes: KHK
   KEGG R02927; MetaNetX MNXR100938

15. MAR04774, EC 2.7.1.11
   CDP + H+ + tagatose-1,6-bisphosphate <=> CTP + D-tagatose-6-phosphate  (cytosol)
   Genes: PFKP or PFKL or PFKM
   Evidence: PMID 131802, 1810251, 193556, 2987258, 6091737
   KEGG R03237; MetaNetX MNXR105355, MNXR108039

16. MAR04775, EC 2.7.1.11
   D-tagatose-6-phosphate + ITP <=> H+ + IDP + tagatose-1,6-bisphosphate  (cytosol)
   Genes: PFKP or PFKL or PFKM
   Evidence: PMID 131802, 1810251
   KEGG R03239; MetaNetX MNXR105356, MNXR108041

17. MAR08762, EC 4.1.2.13
   D-tagatose-6-phosphate <=> DHAP + glyceraldehyde  (cytosol)
   Genes: ALDOC or ALDOB or ALDOA or LOC112694756
   MetaNetX MNXR99466

18. D-Tagatose 1-Phosphate D-Glyceraldehyde-3-Phosphate-Lyase (MAR01038), EC 4.1.2.13
   D-Tagatose 1-Phosphate <=> DHAP + glyceraldehyde  (cytosol)
   Genes: ALDOB
   Evidence: PMID 2996495, 6284103, 6298387
   MetaNetX MNXR99463

19. MAR08764, EC 3.2.1.108
   H2O + lactose => galactose + glucose  (lysosome)
   Genes: LCT
   KEGG R06114; MetaNetX MNXR101000 Closed in the default model.

20. MAR08766, EC 1.1.1.21
   galactose + H+ + NADPH <=> galactitol + NADP+  (cytosol)
   Genes: AKR1B1 or AKR1B10
   KEGG R01095; MetaNetX MNXR100012

21. Ketohexokinase (D-Tagatose) (MAR01472), EC 2.7.1.3
   ATP + D-tagatose => ADP + H+ + D-Tagatose 1-Phosphate  (cytosol)
   Genes: KHK
   Evidence: PMID 2996495, 6284103, 6298387
   MetaNetX MNXR100938

Genes: UGP2, GALE, GALK1, GALK2, GALT, SI, GAA, GANC, MGAM, FAM227B, LCT, GLB1L, GLB1, TMPPE, GLA, RPL36A, PFKP, PFKL, PFKM, B4GALT1, B4GALT2, LALBA, KHK, ALDOC, ALDOB, ALDOA, LOC112694756, AKR1B1, AKR1B10